reduced_model_WT_P2_Bio141_with_exchange_reactions (LewisLabUCSD/iCHO3K): BILE ACID SYNTHESIS
Organism: an organism or community that the file does not name
74 reactions and 51 genes.

- atp c10h12n5o13p3 + ammonium + xanthosine 5'-phosphate => amp c10h12n5o7p + 2 proton + diphosphate + gmp c10h12n5o8p in the cytosol. GMP synthase, encoded by Gmps.
- o2 + proton + nicotinamide adenine dinucleotide phosphate - reduced + chsterol c => h2o + nicotinamide adenine dinucleotide phosphate + 25-hydroxycholesterol in the endoplasmic reticulum. Cholesterol 25-Hydroxylase, encoded by Ch25h.
- nicotinamide adenine dinucleotide phosphate + 25-hydroxycholesterol <=> proton + nicotinamide adenine dinucleotide phosphate - reduced + 7alpha-hydroxycholest-4-en-3-one in the endoplasmic reticulum. Cholest-5-ene-3beta,7alpha-diol:NAD+ 3-oxidoreductase Bile acid biosynthesis EC:1.1.1.181, encoded by Hsd3b7.
- o2 + proton + nicotinamide adenine dinucleotide phosphate - reduced + 7alpha-hydroxycholest-4-en-3-one => h2o + nicotinamide adenine dinucleotide phosphate + 7alpha,12alpha-dihydroxycholest-4-en-3-one in the endoplasmic reticulum. sterol 12-alpha-hydroxylase (EC 1.14.13.95), encoded by LOC100770995.
- h2o [endoplasmic reticulum] + atp c10h12n5o13p3 [endoplasmic reticulum] + 7alpha,12alpha-dihydroxycholest-4-en-3-one [endoplasmic reticulum] => proton [endoplasmic reticulum] + adp c10h12n5o10p2 [endoplasmic reticulum] + phosphate [endoplasmic reticulum] + 7alpha,12alpha-dihydroxycholest-4-en-3-one [cytosol]. Active transport, no gene assigned.
- proton + nicotinamide adenine dinucleotide phosphate - reduced + 7alpha,12alpha-dihydroxycholest-4-en-3-one => nicotinamide adenine dinucleotide phosphate + 7alpha,12alpha-dihydroxy-5beta-cholestan-3-one in the cytosol. aldo-keto reductase family 1, member D1 (delta 4-3-ketosteroid-5-beta-reductase) (EC 1.3.99.6), encoded by Akr1d1.
- proton + nicotinamide adenine dinucleotide - reduced + 7alpha,12alpha-dihydroxy-5beta-cholestan-3-one => nicotinamide adenine dinucleotide + 3alpha,7alpha,12alpha-trihydroxy-5beta-cholestane in the cytosol. aldo-keto reductase family 1, member C4 (chlordecone reductase; 3-alpha hydroxysteroid dehydrogenase, type I; dihydrodiol dehydrogenase 4) (EC 1.1.1.50), encoded by LOC100770100.
- proton + o2 + nicotinamide adenine dinucleotide phosphate - reduced + 3alpha,7alpha,12alpha-trihydroxy-5beta-cholestane <=> h2o + nicotinamide adenine dinucleotide phosphate + 5beta-Cholestane-3alpha,7alpha,12alpha,26-tetrol in the cytosol. GapFill-R04807, encoded by LOC100751584.
- nicotinamide adenine dinucleotide + 5beta-Cholestane-3alpha,7alpha,12alpha,26-tetrol <=> proton + nicotinamide adenine dinucleotide - reduced + (25R)-3alpha,7alpha,12alpha-trihydroxy-5beta-cholestan-26-al in the cytosol. RE2625, no gene assigned.
- 2 proton + nicotinamide adenine dinucleotide - reduced + 3alpha,7alpha,12alpha-trihydroxy-5beta-cholestanoate <=> h2o + nicotinamide adenine dinucleotide + (25R)-3alpha,7alpha,12alpha-trihydroxy-5beta-cholestan-26-al in the cytosol. Aldehyde Dehydrogenase (NAD+), encoded by Aldh9a1 or LOC100757371.
- (25r)-3alpha,7alpha,12alpha-trihydroxy-5beta-cholestan-26-oyl coenzyme a => (25s)-3alpha,7alpha,12alpha-trihydroxy-5beta-cholestan-26-oyl coenzyme a in the mitochondrion. Alpha-Methylacyl Coenzyme A Racemase, encoded by LOC100758278.
- o2 + (25s)-3alpha,7alpha,12alpha-trihydroxy-5beta-cholestan-26-oyl coenzyme a => hydrogen peroxide + 3alpha,7alpha,12alpha-trihydroxy-5beta-cholest-24-enoyl coenzyme a in the mitochondrion. Acyl Coenzyme A Oxidase, encoded by Acox3 or Acox1.
- coenzyme a + 3a,7a,12a-trihydroxy-5b-24-oxocholestanoyl coenzyme a => propanoyl-coa + choloyl-coa(4-) in the mitochondrion. Propanoyl Coenzyme A C-Acyltransferase, encoded by LOC100754813 or Scp2 or Myo5b.
- h2o + choloyl-coa(4-) <=> coenzyme a + proton + cholate c in the mitochondrion. RE1834, encoded by LOC100772859 or Acot7.
- h2o + propanoyl-coa => coenzyme a + proton + propionate (n-c3:0) in the mitochondrion. RE2649, encoded by LOC100753522 or Acot7.
- proton + o2 + nicotinamide adenine dinucleotide phosphate - reduced + chsterol c => h2o + nicotinamide adenine dinucleotide phosphate + 24-hydroxycholesterol in the cytosol. Cholesterol 24-Hydroxylase, encoded by LOC100769865.
- proton + o2 + nicotinamide adenine dinucleotide phosphate - reduced + 24-hydroxycholesterol => h2o + nicotinamide adenine dinucleotide phosphate + 7-alpha,24(s)-dihydroxycholesterol in the cytosol. 24-Hydroxycholesterol 7Alpha-Hydroxylase, encoded by LOC100759356.
- nicotinamide adenine dinucleotide + 7-alpha,24(s)-dihydroxycholesterol => proton + nicotinamide adenine dinucleotide - reduced + 7alpha,24-dihydroxycholest-4-en-3-one in the cytosol. Cholest-5-Ene-3Beta, 7Alpha-Diol 3Beta-Dehydrogenase, encoded by Hsd3b7.
- proton + o2 + nicotinamide adenine dinucleotide phosphate - reduced + 7alpha,24-dihydroxycholest-4-en-3-one => h2o + nicotinamide adenine dinucleotide phosphate + 4-cholesten-7',12',24-triol-3-one in the cytosol. 7Alpha-Hydroxycholest-4-En-3-One 12Alpha-Hydroxylase, encoded by LOC100770995.
- proton + nicotinamide adenine dinucleotide phosphate - reduced + 4-cholesten-7',12',24-triol-3-one => nicotinamide adenine dinucleotide phosphate + 7alpha,24-Dihydroxy-5beta-cholestan-3-one in the cytosol. Delta4-3-Oxosteroid 5Beta-Reductase, encoded by Akr1d1.
- proton + nicotinamide adenine dinucleotide phosphate - reduced + 7alpha,24-Dihydroxy-5beta-cholestan-3-one => nicotinamide adenine dinucleotide phosphate + 5beta-cholestan-3alpha,7alpha,12alpha,24(s)-tetrol in the cytosol. 3Alpha-Hydroxysteroid 3-Dehydrogenase (Si-Specific), encoded by LOC100770100.
- proton + nicotinamide adenine dinucleotide phosphate - reduced + 7alpha,24-Dihydroxy-5beta-cholestan-3-one => nicotinamide adenine dinucleotide phosphate + 5beta-cholestane-3alpha,7alpha,24-triol in the cytosol. 3Alpha-Hydroxysteroid 3-Dehydrogenase (Si-Specific), encoded by LOC100770100.
- 5 proton + 3 o2 + 6 reduced + 5beta-cholestan-3alpha,7alpha,12alpha,24(s)-tetrol => 4 h2o + 6 oxidized + 5beta-cholestan-3alpha,7alpha,12alpha,24(s),27-pentol in the mitochondrion. Cholestanetriol 26-Monooxygenase, encoded by LOC100751584.
- 5 proton + 3 o2 + 6 reduced + 5beta-cholestan-3alpha,7alpha,12alpha,24(s),27-pentol => 4 h2o + 6 oxidized + 3alpha,7alpha,12alpha,24-tetrahydroxy-5beta-cholestan-26-al in the mitochondrion. Cholestanetriol 26-Monooxygenase, encoded by LOC100751584.
- 5 proton + 3 o2 + 6 reduced + 3alpha,7alpha,12alpha,24-tetrahydroxy-5beta-cholestan-26-al => 4 h2o + 6 oxidized + tetrahca in the mitochondrion. Cholestanetriol 26-Monooxygenase, encoded by LOC100751584.
- 5 proton [cytosol] + 3 o2 [cytosol] + 3alpha,7alpha,26-trihydroxy-5beta-cholestane [mitochondrion] + 6 reduced [cytosol] <=> 4 h2o [mitochondrion] + 6 oxidized [mitochondrion] + 3alpha,7alpha-dihydroxy-5beta-cholestan-26-al [mitochondrion]. RE1804M, encoded by LOC100751584.
- 5 proton [cytosol] + 3 o2 [cytosol] + 6 reduced [cytosol] + 5beta-Cholestane-3alpha,7alpha,12alpha,26-tetrol [mitochondrion] <=> 4 h2o [mitochondrion] + 6 oxidized [mitochondrion] + (25R)-3alpha,7alpha,12alpha-trihydroxy-5beta-cholestan-26-al [mitochondrion]. RE2625M, encoded by LOC100751584.
- 5 proton + 3 o2 + 6 reduced + (25R)-3alpha,7alpha,12alpha-trihydroxy-5beta-cholestan-26-al <=> 4 h2o + 3alpha,7alpha,12alpha-trihydroxy-5beta-cholestanoate + 6 oxidized in the mitochondrion. RE2626M, encoded by LOC100751584.
- h2o + nicotinamide adenine dinucleotide phosphate + 3alpha,7alpha,12alpha-trihydroxy-5beta-cholestan-26-al <=> 2 proton + nicotinamide adenine dinucleotide phosphate - reduced + 3alpha,7alpha,12alpha-trihydroxy-5beta-cholestanoate in the mitochondrion. 5-beta-cholestane-3-alpha,7-alpha,12-alpha-triol 27-hydroxylase (EC 1.14.13.15), encoded by LOC100751584 and Fdx1 and Fdxr.
- 2 proton + nicotinamide adenine dinucleotide - reduced + 3alpha,7alpha,12alpha-trihydroxy-5beta-cholestanoate => h2o + nicotinamide adenine dinucleotide + (25R)-3alpha,7alpha,12alpha-trihydroxy-5beta-cholestan-26-al in the mitochondrion. Aldehyde Dehydrogenase (NAD+), encoded by Aldh2 or Aldh1b1 or Aldh7a1.
- h2o + nicotinamide adenine dinucleotide phosphate + 3alpha,7alpha-dihydroxy-5beta-cholestan-26-al <=> 2 proton + nicotinamide adenine dinucleotide phosphate - reduced + 3alpha,7alpha-dihydroxy-5beta-cholestanate in the mitochondrion. RE1807, encoded by LOC100751584 and Fdx1 and Fdxr.
- 5 proton + 3 o2 + 6 reduced + 5beta-cholestane-3alpha,7alpha,24-triol => 4 h2o + 6 oxidized + 5beta-cholestane-3alpha,7alpha,24,26-tetrol in the mitochondrion. Cholestanetriol 26-Monooxygenase, encoded by LOC100751584.
- 5 proton + 3 o2 + 6 reduced + 5beta-cholestane-3alpha,7alpha,24,26-tetrol => 4 h2o + 6 oxidized + 3alpha,7alpha,24-trihydroxy-5beta-cholestan-26-al in the mitochondrion. Cholestanetriol 26-Monooxygenase, encoded by LOC100751584.
- 5 proton + 3 o2 + 6 reduced + 3alpha,7alpha,24-trihydroxy-5beta-cholestan-26-al => 4 h2o + 6 oxidized + 3,7,24thca in the mitochondrion. Cholestanetriol 26-Monooxygenase, encoded by LOC100751584.
- atp c10h12n5o13p3 + coenzyme a + tetrahca => amp c10h12n5o7p + diphosphate + h2o + 25(r)tetrahca coenzyme a in the cytosol. Cholate Coenzyme A Ligase, encoded by Slc27a5 or Slc27a2.
- atp c10h12n5o13p3 + proton + coenzyme a + hydroxide ion ho + 3,7,24thca => amp c10h12n5o7p + diphosphate + h2o + 3,7,24thca coenzyme a in the cytosol. Cholate Coenzyme A Ligase, encoded by Slc27a5 or Slc27a2.
- 25(r)tetrahca coenzyme a => 3alpha,7alpha,12alpha,24-tetrahydroxy-5beta-cholestanoyl-coa in the peroxisome. Alpha-Methylacyl Coenzyme A Racemase, encoded by LOC100758278.
- nicotinamide adenine dinucleotide + 3alpha,7alpha,12alpha,24-tetrahydroxy-5beta-cholestanoyl-coa => proton + nicotinamide adenine dinucleotide - reduced + 3alpha,7alpha,12alpha-trihydroxy-5beta-24-oxocholestanoyl-coa in the peroxisome. hydroxysteroid (17-beta) dehydrogenase 4, encoded by Hsd17b4.
- coenzyme a + 3alpha,7alpha,12alpha-trihydroxy-5beta-24-oxocholestanoyl-coa => choloyl-coa(4-) + propanoyl-coa in the peroxisome. peroxisomal thiolase 2 (EC 2.3.1.176), encoded by Scp2.
- h2o + choloyl-coa(4-) <=> proton + coenzyme a + cholate c in the peroxisome. RE1834, encoded by LOC100761464 or LOC100773433 or Baat.
- 4 proton + chenodeoxycholoyl coenzyme a + propanoyl-coa => h2o + coenzyme a + 3alpha,7alpha-dihydroxy-5beta-cholestanoyl-coa in the peroxisome. Propanoyl Coenzyme A:Acetyl Coenzyme A C-Acyltransferase Bile Acid Biosynthesis, encoded by (Acaa2 and Hadhb) or (Hadhb and LOC100754813).
- 0.5 o2 + 3alpha,7alpha-dihydroxy-5beta-cholestanoyl-coa => h2o + 3alpha,7alpha-dihydroxy-5beta-cholest-24-enoyl-coa in the peroxisome. alpha-methylacyl-CoA oxidase, encoded by Acox2 or LOC100758278.
- h2o + 3alpha,7alpha-dihydroxy-5beta-cholest-24-enoyl-coa => 3alpha,7alpha,24-trihydroxy-5beta-cholestanoyl-coa in the peroxisome. 3Alpha, 7Alpha, 12Alpha-Trihydroxy-5Beta-Cholest-24-Enoyl Coenzyme A Hydratase, encoded by Hsd17b4.
- o2 + 2 proton + 2 nicotinamide adenine dinucleotide phosphate - reduced + 3alpha,7alpha,24-trihydroxy-5beta-cholestanoyl-coa => 3 h2o + 2 nicotinamide adenine dinucleotide phosphate + 3alpha,7alpha-dihydroxy-5beta-cholest-24-enoyl-coa in the peroxisome. Hydroxysteroid (17-Beta) Dehydrogenase 4, encoded by Hsd17b4.
- h2o + nicotinamide adenine dinucleotide phosphate + 3alpha,7alpha-dihydroxy-5beta-cholest-24-enoyl-coa => proton + nicotinamide adenine dinucleotide phosphate - reduced + 3alpha,7alpha-dihydroxy-5beta-24-oxocholestanoyl-coa in the peroxisome. hydroxysteroid (17-beta) dehydrogenase 4, encoded by Hsd17b4.
- coenzyme a + 3alpha,7alpha-dihydroxy-5beta-24-oxocholestanoyl-coa => chenodeoxycholoyl coenzyme a + propanoyl-coa in the peroxisome. peroxisomal thiolase 2, encoded by Scp2.
- taurine c2h7no3s + chenodeoxycholoyl coenzyme a <=> coenzyme a + taurochenodeoxycholate in the peroxisome. bile acid Coenzyme A: amino acid N-acyltransferase (EC 2.3.1.65), encoded by Baat.
- h2o + propanoyl-coa <=> proton + coenzyme a + propionate in the peroxisome. RE2649, encoded by LOC100761464 or LOC100773433 or Baat.
- nicotinamide adenine dinucleotide + 3alpha,7alpha,24-trihydroxy-5beta-cholestanoyl-coa => proton + nicotinamide adenine dinucleotide - reduced + 3alpha,7alpha-dihydroxy-24-oxo-5beta-cholestanoyl coenzyme a in the peroxisome. 3Alpha, 7Alpha, 12Alpha-Trihydroxy-5Beta-Cholest-24-Enoyl Coenzyme A Hydratase, encoded by Hsd17b4.
- coenzyme a + 3alpha,7alpha-dihydroxy-24-oxo-5beta-cholestanoyl coenzyme a => chenodeoxycholoyl coenzyme a + propanoyl-coa in the peroxisome. Propanoyl Coenzyme A C-Acyltransferase, encoded by LOC100754813 or Scp2 or Myo5b.
- 3alpha,7alpha-dihydroxy-5beta-cholestanoyl-coa <=> 25(s)dhca coenzyme a in the peroxisome. Alpha-Methylacyl Coenzyme A Racemase, encoded by LOC100758278.
- o2 + 25(s)dhca coenzyme a => hydrogen peroxide + 3alpha,7alpha-dihydroxy-5beta-cholest-24-enoyl-coa in the peroxisome. 3Alpha, 7Alpha, 12Alpha-Trihydroxy-5Beta-Cholestanoyl Coenzyme A 24-Hydroxylase, encoded by Acox2.
- o2 + coenzyme a + 3alpha,7alpha-dihydroxy-5beta-cholestanoyl-coa => h2o + chenodeoxycholoyl coenzyme a + propanoyl-coa in the peroxisome. Propionyl Coenzyme A C2-Trimethyltridecanoyltransferase, encoded by Scp2.
- 3,7,24thca coenzyme a => 3alpha,7alpha,24-trihydroxy-5beta-cholestanoyl-coa in the peroxisome. Alpha-Methylacyl Coenzyme A Racemase, encoded by LOC100758278.
- nicotinamide adenine dinucleotide phosphate + 5beta-Cholestane-3alpha,7alpha,12alpha,26-tetrol => proton + nicotinamide adenine dinucleotide phosphate - reduced + 3alpha,7alpha,12alpha-trihydroxy-5beta-cholestan-26-al in the mitochondrion. 5-beta-cholestane-3-alpha,7-alpha,12-alpha-triol 27-hydroxylase, encoded by LOC100751584 and Fdx1 and Fdxr.
- proton + o2 + nicotinamide adenine dinucleotide phosphate - reduced + 3alpha,7alpha-dihydroxy-5beta-cholestane => h2o + nicotinamide adenine dinucleotide phosphate + 3alpha,7alpha,26-trihydroxy-5beta-cholestane in the mitochondrion. 5-beta-cytochrome P450, family 27, subfamily A, polypeptide 1 (EC 1.14.13.15), encoded by LOC100751584 and Fdx1 and Fdxr.
- nicotinamide adenine dinucleotide + 3alpha,7alpha,26-trihydroxy-5beta-cholestane <=> proton + nicotinamide adenine dinucleotide - reduced + 3alpha,7alpha-dihydroxy-5beta-cholestan-26-al in the cytosol. alcohol dehydrogenase Bile acid biosynthesis EC:1.1.1.1, encoded by LOC100767061 or Adh7 or Adh5.
- h2o + nicotinamide adenine dinucleotide + 3alpha,7alpha-dihydroxy-5beta-cholestan-26-al <=> 2 proton + nicotinamide adenine dinucleotide - reduced + 3alpha,7alpha-dihydroxy-5beta-cholestanate in the cytosol. 3Alpha, 7Alpha-Dihydroxy-5Beta-Cholestan-26-Al:NAD+ Oxidoreductase Bile Acid Biosynthesis, encoded by LOC100757658 or Aldh2 or Aldh1b1 or Aldh9a1 or Aldh7a1.
- nicotinamide adenine dinucleotide + 20-hydroxycholesterol <=> proton + nicotinamide adenine dinucleotide - reduced + 7alpha-hydroxycholest-4-en-3-one in the mitochondrion. RE1796, encoded by LOC100770922.
- 2 nicotinamide adenine dinucleotide phosphate + 3alpha,7alpha-dihydroxy-5beta-cholestane <=> 2 proton + 2 nicotinamide adenine dinucleotide phosphate - reduced + 7alpha-hydroxycholest-4-en-3-one in the mitochondrion. RE1810, no gene assigned.
- h2o + chenodeoxycholoyl coenzyme a => proton + coenzyme a + chenodeoxycholate in the cytosol. RE1835 (EC 3.1.2.27), encoded by Acot6 or LOC100753824 or Baat.
- proton + o2 + nicotinamide adenine dinucleotide phosphate - reduced + chenodeoxycholate => 2 h2o + nicotinamide adenine dinucleotide phosphate + 7-ketolithocholate in the cytosol. Formation of 7-Ketolithocholate, encoded by Hsd17b10.
- taurine c2h7no3s + chenodeoxycholoyl coenzyme a <=> coenzyme a + taurochenodeoxycholate in the cytosol. RE1845 (EC 2.3.1.65), encoded by Baat.
- h2o + propanoyl-coa <=> proton + coenzyme a + propionate (n-c3:0) in the cytosol. Palmitoyl Coenzyme A Hydrolase, encoded by LOC100753259 or LOC100753824 or Acot7 or Baat or LOC100756541 or Them5 or Them4 or LOC100772859 or LOC100773433 or LOC118238884.
- coenzyme a + atp c10h12n5o13p3 + 3alpha,7alpha-dihydroxy-5beta-cholestanate => diphosphate + amp c10h12n5o7p + 3alpha,7alpha-dihydroxy-5beta-cholestanoyl-coa in the peroxisome. Very-long-chain-fatty-acid-CoA ligase (EC 6.2.1.7), encoded by Slc27a2.
- coenzyme a + atp c10h12n5o13p3 + 3alpha,7alpha,12alpha-trihydroxy-5beta-cholestanoate => diphosphate + amp c10h12n5o7p + 3alpha,7alpha,12alpha-trihydroxy-5beta-cholestanoyl-coa in the peroxisome. Very-long-chain-fatty-acid-CoA ligase (EC 6.2.1.7), encoded by Slc27a2.
- 3alpha,7alpha,12alpha-trihydroxy-5beta-cholestanoyl-coa => 3alpha,7alpha,12alpha-trihydroxy-5beta-cholestanoyl-coa(s) in the peroxisome. alpha-methylacyl-CoA racemase, encoded by LOC100758278.
- o2 + flavin adenine dinucleotide reduced + 3alpha,7alpha,12alpha-trihydroxy-5beta-cholestanoyl-coa(s) => 2 h2o + flavin adenine dinucleotide oxidized + 3alpha,7alpha,12alpha-trihydroxy-5beta-cholest-24-enoyl-coa in the peroxisome. acyl-Coenzyme A oxidase 2, branched chain, encoded by Acox2.
- h2o + 3alpha,7alpha,12alpha-trihydroxy-5beta-cholest-24-enoyl-coa => 3alpha,7alpha,12alpha,24-tetrahydroxy-5beta-cholestanoyl-coa in the peroxisome. (24R,25R)-3alpha,7alpha,12alpha,24-tetrahydroxy-5beta-cholestanoyl- CoA hydro-lyase, encoded by Hsd17b4.
- h2o + nicotinamide adenine dinucleotide phosphate + 3alpha,7alpha,12alpha-trihydroxy-5beta-cholest-24-enoyl-coa => proton + nicotinamide adenine dinucleotide phosphate - reduced + 3alpha,7alpha,12alpha-trihydroxy-5beta-24-oxocholestanoyl-coa in the peroxisome. hydroxysteroid (17-beta) dehydrogenase 4, encoded by Hsd17b4.
- o2 + 3alpha,7alpha,12alpha-trihydroxy-5beta-cholestanoyl-coa => hydrogen peroxide + 3alpha,7alpha,12alpha-trihydroxy-5beta-cholest-24-enoyl-coa in the peroxisome. acyl-Coenzyme A dehydrogenase family, member 9 Bile acid biosynthesis EC:1.3.3.6, encoded by Acad9.
- atp c10h12n5o13p3 + coenzyme a + ursodeoxycholate => amp c10h12n5o7p + diphosphate + ursodeoxycholyl coenzyme a in the cytosol. Formation of Ursodeoxycholyl Coa, no gene assigned.
- taurine c2h7no3s + ursodeoxycholyl coenzyme a => coenzyme a + tauroursodeoxycholate in the cytosol. Formation of Tauroursodeoxycholate, encoded by Baat.
- atp c10h12n5o13p3 [cytosol] + h2o [cytosol] + tauroursodeoxycholate [cytosol] => proton [cytosol] + phosphate [cytosol] + adp c10h12n5o10p2 [cytosol] + tauroursodeoxycholate [extracellular space]. Transport of Bile Acid, Tauroursodeoxycholate, Active Transport, encoded by Abcb11 or Abcc3 or Abcc2.

Genes: Gmps, Hsd17b4, Hsd17b10, Acox2, LOC100770100, Akr1d1, LOC100758278, Baat, Ch25h, LOC100751584, Abcb11, Abcc3, Abcc2, Acox3, Acox1, LOC100754813, Scp2, Myo5b, LOC100769865, LOC100759356, Hsd3b7, LOC100770995, Slc27a5, Slc27a2, Fdx1, Fdxr, LOC100757658, Aldh2, Aldh1b1, Aldh9a1, Aldh7a1, Acaa2, Hadhb, Acad9, LOC100767061, Adh7, Adh5, LOC100770922, LOC100772859, Acot7, LOC100761464, LOC100773433, Acot6, LOC100753824, LOC100753259, LOC100756541, Them5, Them4, LOC118238884, LOC100753522, LOC100757371